# One carbon pool by folate - Streptococcus agalactiae NGBS061
KEGG pathway sage00670
Organism: Streptococcus agalactiae NGBS061 (Prokaryotes > Bacteria > Bacilli > Streptococcus)
Projected from a reference pathway through KEGG orthologs, so not all of it need apply to this organism.
Class: Metabolism > Metabolism of cofactors and vitamins

C1-unit interconversion, prokaryotes (module M00140, complete in this genome)
(1) Tetrahydrofolate <=> 5,10-Methylenetetrahydrofolate. 5,10-Methylenetetrahydrofolate + Glycine + H2O <=> Tetrahydrofolate + L-Serine (R00945, EC 2.1.2.1). Catalysed by glycine hydroxymethyltransferase: glyA (EN72_05985).
(2) 5,10-Methylenetetrahydrofolate <=> 5,10-Methenyltetrahydrofolate. 5,10-Methylenetetrahydrofolate + NADP+ <=> 5,10-Methenyltetrahydrofolate + NADPH (R01220, EC 1.5.1.5). Catalysed by methylenetetrahydrofolate dehydrogenase (NADP+) / methenyltetrahydrofolate cyclohydrolase: EN72_02855.
(3) 5,10-Methenyltetrahydrofolate <=> 10-Formyltetrahydrofolate. 5,10-Methenyltetrahydrofolate + H2O <=> 10-Formyltetrahydrofolate + H+ (R01655, EC 3.5.4.9). Catalysed by methylenetetrahydrofolate dehydrogenase (NADP+) / methenyltetrahydrofolate cyclohydrolase: EN72_02855.
(4) 10-Formyltetrahydrofolate <=> Tetrahydrofolate. Tetrahydrofolate + Formate + ATP <=> ADP + Orthophosphate + 10-Formyltetrahydrofolate (R00943, EC 6.3.4.3). Catalysed by formate--tetrahydrofolate ligase: EN72_05900.

Further reactions
L-Methionine => S-Adenosyl-L-methionine. Orthophosphate + Diphosphate + S-Adenosyl-L-methionine <=> ATP + L-Methionine + H2O (R00177, EC 2.5.1.6). Catalysed by S-adenosylmethionine synthetase: EN72_03755, EN72_04890.
5-Methyltetrahydrofolate <=> Tetrahydrofolate. 5-Methyltetrahydrofolate + L-Homocysteine <=> Tetrahydrofolate + L-Methionine (R00946, EC 2.1.1.13). Catalysed by methionine synthase / methylenetetrahydrofolate reductase (NADH): EN72_10735.
5,10-Methylenetetrahydrofolate <=> Dihydrofolate. dUMP + 5,10-Methylenetetrahydrofolate <=> Dihydrofolate + dTMP (R02101, EC 2.1.1.45). Catalysed by thymidylate synthase: EN72_07335.
Dihydrofolate <=> Tetrahydrofolate. Tetrahydrofolate + NAD+ <=> Dihydrofolate + NADH + H+ (R00936, EC 1.5.1.3). Catalysed by dihydrofolate reductase: EN72_07330.
Dihydrofolate <=> Tetrahydrofolate. Tetrahydrofolate + NADP+ <=> Dihydrofolate + NADPH + H+ (R00939, EC 1.5.1.3). Catalysed by dihydrofolate reductase: EN72_07330.
5,10-Methylenetetrahydrofolate => 5-Methyltetrahydrofolate. 5-Methyltetrahydrofolate + NAD+ <=> 5,10-Methylenetetrahydrofolate + NADH + H+ (R07168, EC 1.5.1.54). Catalysed by methionine synthase / methylenetetrahydrofolate reductase (NADH): EN72_10735.
Folinic acid => 5,10-Methenyltetrahydrofolate. ATP + Folinic acid + H+ <=> ADP + Orthophosphate + 5,10-Methenyltetrahydrofolate (R02301, EC 6.3.3.2). Catalysed by 5-formyltetrahydrofolate cyclo-ligase: EN72_02380.
5,10-Methenyltetrahydrofolate => Tetrahydrofolate. 5'-Phosphoribosylglycinamide + 5,10-Methenyltetrahydrofolate + H2O <=> 5'-Phosphoribosyl-N-formylglycinamide + Tetrahydrofolate (R04326, EC 2.1.2.2). Catalysed by phosphoribosylglycinamide formyltransferase 1: EN72_00310.
10-Formyltetrahydrofolate <=> Tetrahydrofolate. 10-Formyltetrahydrofolate + 5'-Phosphoribosylglycinamide <=> Tetrahydrofolate + 5'-Phosphoribosyl-N-formylglycinamide (R04325, EC 2.1.2.2). Catalysed by phosphoribosylglycinamide formyltransferase 1: EN72_00310.
10-Formyltetrahydrofolate <=> Tetrahydrofolate. 10-Formyltetrahydrofolate + 1-(5'-Phosphoribosyl)-5-amino-4-imidazolecarboxamide <=> Tetrahydrofolate + 1-(5'-Phosphoribosyl)-5-formamido-4-imidazolecarboxamide (R04560, EC 2.1.2.3). Catalysed by phosphoribosylaminoimidazolecarboxamide formyltransferase / IMP cyclohydrolase: EN72_00320.
L-Homocysteine => L-Methionine. S-Methyl-L-methionine + L-Homocysteine <=> 2 L-Methionine (R11063, EC 2.1.1.10). Catalysed by homocysteine S-methyltransferase: mmuM (EN72_07290).
Folate => Tetrahydrofolate. Tetrahydrofolate + 2 NAD+ <=> Folate + 2 NADH + 2 H+ (R00937, EC 1.5.1.3). Catalysed by dihydrofolate reductase: EN72_07330.
Folate => Tetrahydrofolate. Tetrahydrofolate + 2 NADP+ <=> Folate + 2 NADPH + 2 H+ (R00940, EC 1.5.1.3). Catalysed by dihydrofolate reductase: EN72_07330.
Folate <=> Dihydrofolate. Dihydrofolate + NAD+ <=> Folate + NADH + H+ (R02235, EC 1.5.1.3). Catalysed by dihydrofolate reductase: EN72_07330.
Folate <=> Dihydrofolate. Dihydrofolate + NADP+ <=> Folate + NADPH + H+ (R02236, EC 1.5.1.3). Catalysed by dihydrofolate reductase: EN72_07330.

Other genes on the map
EN72_05140: dihydrolipoyl dehydrogenase [K00382; EC 1.8.1.4]

Modules complete in this genome
C1-unit interconversion, prokaryotes (M00140)
